# Metabolic pathways - Pseudomonas lijiangensis (part 5 of 9)
KEGG pathway plij01100
Organism: Pseudomonas lijiangensis (Prokaryotes > Bacteria > other Gammaproteobacteria > Pseudomonas)
The steps and any description are KEGG's general ones. This genome's genes are matched to them by orthology.

[Proline degradation, proline => glutamate (module M00970, complete in this genome)]
Step 2: (S)-1-Pyrroline-5-carboxylate <=> L-Glutamate 5-semialdehyde. L-Glutamate 5-semialdehyde <=> (S)-1-Pyrroline-5-carboxylate + H2O (R03314). Non-enzymatic.
Step 3: L-Glutamate 5-semialdehyde <=> L-Glutamate. L-Glutamate 5-semialdehyde + NADP+ + H2O <=> L-Glutamate + NADPH + H+ (R13148, EC 1.2.1.88). Catalysed by RHH-type transcriptional regulator, proline utilization regulon repressor / proline dehydrogenase / delta 1-pyrroline-5-carboxylate dehydrogenase: putA.

[UDP-Galf biosynthesis, UDP-Glc => UDP-Galf (module M01004, complete in this genome)]
Step 1: UDP-glucose <=> UDP-alpha-D-galactose (R00291, EC 5.1.3.2). Catalysed by UDP-glucose 4-epimerase: galE (KQP88_07280), KQP88_21665.
Step 2: UDP-alpha-D-galactose <=> UDP-alpha-D-galactofuranose (R00505, EC 5.4.99.9). Catalysed by UDP-galactopyranose mutase: glf (KQP88_07290).

[Cobalamin biosynthesis, anaerobic, uroporphyrinogen III => sirohydrochlorin => cobyrinate a,c-diamide (module M00924, partly present)]
Step 1: Uroporphyrinogen III <=> Precorrin 2. Reaction R03194 (cysG, KQP88_01030), as in step 6 of module M00846.
Step 2: Precorrin 2 <=> Sirohydrochlorin. Reaction R03947 (cysG), as in step 7 of module M00846.
Step 3: Sirohydrochlorin <=> Cobalt-sirohydrochlorin. Reaction R05807. No gene is listed for this step.
Step 4: Cobalt-sirohydrochlorin <=> Cobalt-factor III. Cobalt-sirohydrochlorin + S-Adenosyl-L-methionine <=> Cobalt-factor III + S-Adenosyl-L-homocysteine (R05808, EC 2.1.1.151). Catalysed by precorrin-2/cobalt-factor-2 C20-methyltransferase: KQP88_22430.
Step 5: Cobalt-factor III <=> Cobalt-precorrin 4. S-Adenosyl-L-methionine + Cobalt-factor III + Reduced acceptor <=> S-Adenosyl-L-homocysteine + Cobalt-precorrin 4 + Acceptor (R11580, EC 2.1.1.272). Catalysed by cobalt-precorrin 5A hydrolase / cobalt-factor III methyltransferase / precorrin-3B C17-methyltransferase: cobJ (KQP88_22425).
Step 6: Cobalt-precorrin 4 <=> Cobalt-precorrin 5A. Cobalt-precorrin 4 + S-Adenosyl-L-methionine <=> Cobalt-precorrin 5A + S-Adenosyl-L-homocysteine (R05810, EC 2.1.1.271). Catalysed by precorrin-4/cobalt-precorrin-4 C11-methyltransferase: cobM (KQP88_10800).
Step 7: Cobalt-precorrin 5A <=> Cobalt-precorrin 5B. Cobalt-precorrin 5A + H2O <=> Cobalt-precorrin 5B + Acetaldehyde (R07772, EC 3.7.1.12). Catalysed by cobalt-precorrin 5A hydrolase: KQP88_10805; cobalt-precorrin 5A hydrolase / cobalt-factor III methyltransferase / precorrin-3B C17-methyltransferase: cobJ.
Step 8: Cobalt-precorrin 5B <=> Cobalt-precorrin 6. Cobalt-precorrin 5B + S-Adenosyl-L-methionine <=> Cobalt-precorrin 6 + S-Adenosyl-L-homocysteine (R07773, EC 2.1.1.195). Catalysed by cobalt-precorrin-5B (C1)-methyltransferase: KQP88_22450.
Step 9: Cobalt-precorrin 6 <=> Cobalt-dihydro-precorrin 6. Cobalt-precorrin 6 + NADH + H+ <=> Cobalt-dihydro-precorrin 6 + NAD+ (R05812, EC 1.3.1.106). Catalysed by precorrin-6A/cobalt-precorrin-6A reductase: KQP88_22455.
Step 10: Cobalt-dihydro-precorrin 6 <=> Cobalt-precorrin 7. Cobalt-dihydro-precorrin 6 + S-Adenosyl-L-methionine <=> Cobalt-precorrin 7 + S-Adenosyl-L-homocysteine + CO2 (R07774, EC 2.1.1.196). Catalysed by precorrin-6B C5,15-methyltransferase / cobalt-precorrin-6B C5,C15-methyltransferase: cbiE (KQP88_22445).
Step 11: Cobalt-precorrin 7 <=> Cobalt-precorrin 8. Cobalt-precorrin 7 + S-Adenosyl-L-methionine <=> Cobalt-precorrin 8 + S-Adenosyl-L-homocysteine (R07775, EC 2.1.1.289). Catalysed by precorrin-6B C5,15-methyltransferase / cobalt-precorrin-6B C5,C15-methyltransferase: cbiE.
Step 12: Cobalt-precorrin 8 <=> Cobyrinate (R05814, EC 5.4.99.60). Catalysed by precorrin-8X/cobalt-precorrin-8 methylmutase: KQP88_22435.
Step 13: Cobyrinate <=> Cob(II)yrinate a,c diamide. Cobyrinate + 2 L-Glutamine + 2 ATP + 2 H2O <=> Cob(II)yrinate a,c diamide + 2 L-Glutamate + 2 ADP + 2 Orthophosphate (R05815, EC 6.3.5.11). Catalysed by cobyrinic acid a,c-diamide synthase: KQP88_17945.

[Cobalamin biosynthesis, aerobic, uroporphyrinogen III => precorrin 2 => cobyrinate a,c-diamide (module M00925, partly present)]
Step 1: Uroporphyrinogen III <=> Precorrin 2. Reaction R03194 (cysG, KQP88_01030), as in step 6 of module M00846.
Step 2: Precorrin 2 <=> Precorrin 3A. S-Adenosyl-L-methionine + Precorrin 2 <=> S-Adenosyl-L-homocysteine + Precorrin 3A + H+ (R03948, EC 2.1.1.130). Catalysed by precorrin-2/cobalt-factor-2 C20-methyltransferase: KQP88_22430.
Step 3: Precorrin 3A <=> Precorrin 3B. Precorrin 3A + Oxygen + NADH + H+ <=> Precorrin 3B + NAD+ + H2O (R05217, EC 1.14.13.83). Catalysed by precorrin-3B synthase: cobG (KQP88_22440).
Step 4: Precorrin 3B <=> Precorrin 4. S-Adenosyl-L-methionine + Precorrin 3B <=> S-Adenosyl-L-homocysteine + Precorrin 4 (R05180, EC 2.1.1.131). Catalysed by cobalt-precorrin 5A hydrolase / cobalt-factor III methyltransferase / precorrin-3B C17-methyltransferase: cobJ.
Step 5: Precorrin 4 <=> Precorrin 5. S-Adenosyl-L-methionine + Precorrin 4 <=> S-Adenosyl-L-homocysteine + Precorrin 5 (R05181, EC 2.1.1.133). Catalysed by precorrin-4/cobalt-precorrin-4 C11-methyltransferase: cobM.
Step 6: Precorrin 5 <=> Precorrin 6X. Precorrin 6X + Acetate + S-Adenosyl-L-homocysteine <=> Precorrin 5 + S-Adenosyl-L-methionine + H2O (R05219, EC 2.1.1.152). Catalysed by precorrin-6A synthase: cobF (KQP88_10665).
Step 7: Precorrin 6X <=> Precorrin 6Y. Precorrin 6Y + NADP+ <=> Precorrin 6X + NADPH + H+ (R05150, EC 1.3.1.54). Catalysed by precorrin-6A/cobalt-precorrin-6A reductase: KQP88_22455.
Step 8: Precorrin 6Y <=> Precorrin 8X. 2 S-Adenosyl-L-methionine + Precorrin 6Y <=> 2 S-Adenosyl-L-homocysteine + Precorrin 8X + CO2 (R05149, EC 2.1.1.132). Catalysed by precorrin-6B C5,15-methyltransferase / cobalt-precorrin-6B C5,C15-methyltransferase: cbiE.
Step 9: Precorrin 8X <=> Hydrogenobyrinate (R05177, EC 5.4.99.61). Catalysed by precorrin-8X/cobalt-precorrin-8 methylmutase: KQP88_22435.
Step 10: Hydrogenobyrinate <=> Hydrogenobyrinate a,c diamide. Hydrogenobyrinate + 2 L-Glutamine + 2 ATP + 2 H2O <=> Hydrogenobyrinate a,c diamide + 2 Orthophosphate + 2 L-Glutamate + 2 ADP (R05224, EC 6.3.5.9). Catalysed by cobyrinic acid a,c-diamide synthase: KQP88_17945.
Step 11: Hydrogenobyrinate a,c diamide <=> Cob(II)yrinate a,c diamide. Hydrogenobyrinate a,c diamide + Cobalt ion + ATP + H2O <=> Cob(II)yrinate a,c diamide + Orthophosphate + ADP + H+ (R05227, EC 6.6.1.2). Catalysed by cobaltochelatase CobN: cobN (KQP88_10825).

[KDO2-lipid A biosynthesis, Raetz pathway, LpxL-LpxM type (module M00060, partly present)]
Step 1: UDP-N-acetyl-alpha-D-glucosamine <=> UDP-3-O-(3-hydroxytetradecanoyl)-N-acetylglucosamine. (3R)-3-Hydroxytetradecanoyl-[acyl-carrier protein] + UDP-N-acetyl-alpha-D-glucosamine <=> Acyl-carrier protein + UDP-3-O-(3-hydroxytetradecanoyl)-N-acetylglucosamine (R04567, EC 2.3.1.129). Catalysed by UDP-N-acetylglucosamine acyltransferase: lpxA (KQP88_06135).
Step 2: UDP-3-O-(3-hydroxytetradecanoyl)-N-acetylglucosamine <=> UDP-3-O-(3-hydroxytetradecanoyl)-D-glucosamine. UDP-3-O-(3-hydroxytetradecanoyl)-N-acetylglucosamine + H2O <=> UDP-3-O-(3-hydroxytetradecanoyl)-D-glucosamine + Acetate (R04587, EC 3.5.1.108). Catalysed by UDP-3-O-[3-hydroxymyristoyl] N-acetylglucosamine deacetylase: lpxC (KQP88_19965).
Step 3: UDP-3-O-(3-hydroxytetradecanoyl)-D-glucosamine <=> UDP-2,3-bis(3-hydroxytetradecanoyl)glucosamine. UDP-3-O-(3-hydroxytetradecanoyl)-D-glucosamine + (3R)-3-Hydroxytetradecanoyl-[acyl-carrier protein] <=> UDP-2,3-bis(3-hydroxytetradecanoyl)glucosamine + Acyl-carrier protein (R04550, EC 2.3.1.191). Catalysed by UDP-3-O-[3-hydroxymyristoyl] glucosamine N-acyltransferase: lpxD (KQP88_06125).
Step 4: UDP-2,3-bis(3-hydroxytetradecanoyl)glucosamine <=> Lipid X. UDP-2,3-bis(3-hydroxytetradecanoyl)glucosamine + H2O <=> UMP + Lipid X (R04549, EC 3.6.1.54). Catalysed by UDP-2,3-diacylglucosamine hydrolase: lpxH (KQP88_07375).
Step 5: UDP-2,3-bis(3-hydroxytetradecanoyl)glucosamine + Lipid X <=> Lipid A disaccharide. UDP-2,3-bis(3-hydroxytetradecanoyl)glucosamine + Lipid X <=> UDP + Lipid A disaccharide (R04606, EC 2.4.1.182). Catalysed by lipid-A-disaccharide synthase: lpxB (KQP88_06140).
Step 6: Lipid A disaccharide <=> 2,3,2'3'-Tetrakis(3-hydroxytetradecanoyl)-D-glucosaminyl-1,6-beta-D-glucosamine 1,4'-bisphosphate. ATP + Lipid A disaccharide <=> ADP + 2,3,2'3'-Tetrakis(3-hydroxytetradecanoyl)-D-glucosaminyl-1,6-beta-D-glucosamine 1,4'-bisphosphate (R04657, EC 2.7.1.130). Catalysed by tetraacyldisaccharide 4'-kinase: lpxK (KQP88_16565).
Step 7: 2,3,2'3'-Tetrakis(3-hydroxytetradecanoyl)-D-glucosaminyl-1,6-beta-D-glucosamine 1,4'-bisphosphate <=> 3-Deoxy-D-manno-octulosonyl-lipid IV(A). 2,3,2'3'-Tetrakis(3-hydroxytetradecanoyl)-D-glucosaminyl-1,6-beta-D-glucosamine 1,4'-bisphosphate + CMP-3-deoxy-D-manno-octulosonate <=> 3-Deoxy-D-manno-octulosonyl-lipid IV(A) + CMP (R04658, EC 2.4.99.12). Catalysed by 3-deoxy-D-manno-octulosonic-acid transferase: waaA (KQP88_02600).
Step 8: 3-Deoxy-D-manno-octulosonyl-lipid IV(A) <=> KDO2-lipid IVA. 3-Deoxy-D-manno-octulosonyl-lipid IV(A) + CMP-3-deoxy-D-manno-octulosonate <=> KDO2-lipid IVA + CMP (R05074, EC 2.4.99.13). Catalysed by 3-deoxy-D-manno-octulosonic-acid transferase: waaA.
Step 9: KDO2-lipid IVA <=> Lauroyl-KDO2-lipid IV(A). Dodecanoyl-[acyl-carrier protein] + KDO2-lipid IVA <=> Lauroyl-KDO2-lipid IV(A) + Acyl-carrier protein (R05146, EC 2.3.1.241). Catalysed by Kdo2-lipid IVA lauroyltransferase/acyltransferase: KQP88_00065, KQP88_16910.
Step 10: Lauroyl-KDO2-lipid IV(A) <=> KDO2-lipid A. Reaction R05075. No gene is listed for this step.

[Methionine biosynthesis, aspartate => homoserine => methionine (module M00017, partly present)]
Step 1: L-Aspartate <=> 4-Phospho-L-aspartate. Reaction R00480 (KQP88_06640), as in step 1 of module M00016.
Step 2: 4-Phospho-L-aspartate <=> L-Aspartate 4-semialdehyde. Reaction R02291 (asd), as in step 2 of module M00016.
Step 3: L-Aspartate 4-semialdehyde <=> L-Homoserine. Reaction R01773 (KQP88_05780), as in step 3 of module M00018. Alternatively: Reaction R01775 (KQP88_05780), as in step 3 of module M00018.
Step 4: L-Homoserine <=> O-Succinyl-L-homoserine. Succinyl-CoA + L-Homoserine <=> CoA + O-Succinyl-L-homoserine (R01777, EC 2.3.1.46). Catalysed by homoserine O-acetyltransferase/O-succinyltransferase: KQP88_23145.
Step 5: O-Succinyl-L-homoserine <=> L-Cystathionine. Reaction R03260. No gene is listed for this step.
Step 6: From the product of step 3: L-Homoserine <=> O-Phospho-L-homoserine. Reaction R01771 (thrH, KQP88_00195), as in step 4 of module M00018.
Step 7: O-Phospho-L-homoserine <=> L-Cystathionine. Reaction R13363. No gene is listed for this step.
Step 8: L-Cystathionine <=> L-Homocysteine. L-Cystathionine + H2O <=> L-Homocysteine + Ammonia + Pyruvate (R01286, EC 4.4.1.13). Catalysed by cysteine-S-conjugate beta-lyase: metC (KQP88_11660), metC (KQP88_21530).
Step 9: L-Homocysteine <=> L-Methionine. 5-Methyltetrahydrofolate + L-Homocysteine <=> Tetrahydrofolate + L-Methionine (R00946, EC 2.1.1.13). Catalysed by 5-methyltetrahydrofolate--homocysteine methyltransferase: metH (KQP88_10780). Alternatively: 5-Methyltetrahydropteroyltri-L-glutamate + L-Homocysteine <=> Tetrahydropteroyltri-L-glutamate + L-Methionine (R04405, EC 2.1.1.14). Catalysed by 5-methyltetrahydropteroyltriglutamate--homocysteine methyltransferase: metE (KQP88_18925).

[Reductive citrate cycle (Arnon-Buchanan cycle) (module M00173, partly present)]
Step 1: Acetyl-CoA <=> Pyruvate. Reaction R01196 or R10866. No gene is listed for this step.
Step 2: Pyruvate <=> Phosphoenolpyruvate. ATP + Pyruvate + H2O <=> AMP + Phosphoenolpyruvate + Orthophosphate (R00199, EC 2.7.9.2). Catalysed by pyruvate, water dikinase: ppsA (KQP88_14150).
Step 3: Phosphoenolpyruvate <=> Oxaloacetate. Orthophosphate + Oxaloacetate <=> H2O + Phosphoenolpyruvate + CO2 (R00345, EC 4.1.1.31). Catalysed by phosphoenolpyruvate carboxylase: ppc (KQP88_05920).
- Alternative to steps 2-3: Pyruvate <=> Oxaloacetate. ATP + Pyruvate + HCO3- <=> ADP + Orthophosphate + Oxaloacetate (R00344, EC 6.4.1.1). Catalysed by pyruvate carboxylase subunit A: KQP88_24665; pyruvate carboxylase subunit B: oadA (KQP88_24660).
Step 4: Oxaloacetate <=> (S)-Malate. Reaction R00342. No gene is listed for this step.
Step 5: (S)-Malate <=> Fumarate. Reaction R01082 (KQP88_19580, KQP88_17850, KQP88_20280), as in step 9 of module M00009.
Step 6: Fumarate <=> Succinate. Reaction R02164 (sdhA, KQP88_14545, sdhC, sdhD), as in step 8 of module M00009.
Step 7: Succinate <=> Succinyl-CoA. Reaction R00405 (sucD, sucC), as in step 7 of module M00009.
Step 8: Succinyl-CoA <=> 2-Oxoglutarate. Reaction R01197. No gene is listed for this step.
Step 9: 2-Oxoglutarate <=> Isocitrate. Reaction R00267 (KQP88_08840, icd), as in step 3 of module M00009.
Step 10: Isocitrate <=> cis-Aconitate. Reaction R01900 (acnA, acnB), as in step 2 of module M00009.
Step 11: cis-Aconitate <=> Citrate. Reaction R01325 (acnA, acnB), as in step 2 of module M00009.
Step 12: Citrate <=> (3S)-Citryl-CoA. Reaction R01322. No gene is listed for this step.
Step 13: (3S)-Citryl-CoA <=> Oxaloacetate + Acetyl-CoA. Reaction R00354. No gene is listed for this step.

[C5 isoprenoid biosynthesis, non-mevalonate pathway (module M00096, partly present)]
Step 1: D-Glyceraldehyde 3-phosphate + Pyruvate <=> 1-Deoxy-D-xylulose 5-phosphate. Pyruvate + D-Glyceraldehyde 3-phosphate <=> 1-Deoxy-D-xylulose 5-phosphate + CO2 (R05636, EC 2.2.1.7). Catalysed by 1-deoxy-D-xylulose-5-phosphate synthase: dxs (KQP88_21545).
Step 2: 1-Deoxy-D-xylulose 5-phosphate <=> 2-C-Methyl-D-erythritol 4-phosphate. 2-C-Methyl-D-erythritol 4-phosphate + NADP+ <=> 1-Deoxy-D-xylulose 5-phosphate + NADPH + H+ (R05688, EC 1.1.1.267). Catalysed by 1-deoxy-D-xylulose-5-phosphate reductoisomerase: ispC (KQP88_06105).
Step 3: 2-C-Methyl-D-erythritol 4-phosphate <=> 4-(Cytidine 5'-diphospho)-2-C-methyl-D-erythritol. 2-C-Methyl-D-erythritol 4-phosphate + CTP <=> 4-(Cytidine 5'-diphospho)-2-C-methyl-D-erythritol + Diphosphate (R05633, EC 2.7.7.60). Catalysed by 2-C-methyl-D-erythritol 4-phosphate cytidylyltransferase: ispD (KQP88_06185).
Step 4: 4-(Cytidine 5'-diphospho)-2-C-methyl-D-erythritol <=> 2-Phospho-4-(cytidine 5'-diphospho)-2-C-methyl-D-erythritol. 4-(Cytidine 5'-diphospho)-2-C-methyl-D-erythritol + ATP <=> 2-Phospho-4-(cytidine 5'-diphospho)-2-C-methyl-D-erythritol + ADP (R05634, EC 2.7.1.148). Catalysed by 4-diphosphocytidyl-2-C-methyl-D-erythritol kinase: ispE (KQP88_04240).
Step 5: 2-Phospho-4-(cytidine 5'-diphospho)-2-C-methyl-D-erythritol <=> 2-C-Methyl-D-erythritol 2,4-cyclodiphosphate. 2-Phospho-4-(cytidine 5'-diphospho)-2-C-methyl-D-erythritol <=> 2-C-Methyl-D-erythritol 2,4-cyclodiphosphate + CMP (R05637, EC 4.6.1.12). Catalysed by 2-C-methyl-D-erythritol 2,4-cyclodiphosphate synthase: ispF (KQP88_06205).
Step 6: 2-C-Methyl-D-erythritol 2,4-cyclodiphosphate <=> 1-Hydroxy-2-methyl-2-butenyl 4-diphosphate. 2-C-Methyl-D-erythritol 2,4-cyclodiphosphate + 2 Reduced ferredoxin <=> 1-Hydroxy-2-methyl-2-butenyl 4-diphosphate + H2O + 2 Oxidized ferredoxin (R08689, EC 1.17.7.1). Catalysed by (E)-4-hydroxy-3-methylbut-2-enyl-diphosphate synthase: ispG (KQP88_05530). Alternatively: 1-Hydroxy-2-methyl-2-butenyl 4-diphosphate + H2O + Oxidized flavodoxin <=> 2-C-Methyl-D-erythritol 2,4-cyclodiphosphate + Reduced flavodoxin (R10859, EC 1.17.7.3). Catalysed by (E)-4-hydroxy-3-methylbut-2-enyl-diphosphate synthase: ispG.
Step 7: 1-Hydroxy-2-methyl-2-butenyl 4-diphosphate <=> Isopentenyl diphosphate. 1-Hydroxy-2-methyl-2-butenyl 4-diphosphate + 2 Reduced ferredoxin + 2 H+ <=> Isopentenyl diphosphate + 2 Oxidized ferredoxin + H2O (R05884, EC 1.17.7.4). Catalysed by 4-hydroxy-3-methylbut-2-en-1-yl diphosphate reductase: ispH (KQP88_20705).
Step 8: Isopentenyl diphosphate <=> Dimethylallyl diphosphate. Reaction R01123. No gene is listed for this step.

[Thiamine biosynthesis, prokaryotes, AIR (+ DXP/glycine) => TMP/TPP (module M00895, partly present)]
Step 1: Sulfur-carrier protein <=> Adenylyl-[sulfur-carrier protein]. Reaction R07459. No gene is listed for this step.
Step 2: Adenylyl-[sulfur-carrier protein] <=> Thiocarboxy-[sulfur-carrier protein]. [Enzyme]-S-sulfanylcysteine + Adenylyl-[sulfur-carrier protein] + Reduced acceptor <=> AMP + Thiocarboxy-[sulfur-carrier protein] + [Enzyme]-cysteine + Acceptor (R07461, EC 2.8.1.4). Catalysed by tRNA uracil 4-sulfurtransferase: thiI (KQP88_01780).
Step 3: New starting compound: Glycine <=> Iminoglycine. Glycine + Oxygen <=> Iminoglycine + Hydrogen peroxide (R07463, EC 1.4.3.19). Catalysed by glycine oxidase: thiO (KQP88_20665).
Step 4: 1-Deoxy-D-xylulose 5-phosphate + Iminoglycine + Thiocarboxy-[sulfur-carrier protein] <=> 2-[(2R,5Z)-2-Carboxy-4-methylthiazol-5(2H)-ylidene]ethyl phosphate. 1-Deoxy-D-xylulose 5-phosphate + Iminoglycine + Thiocarboxy-[sulfur-carrier protein] <=> 2-[(2R,5Z)-2-Carboxy-4-methylthiazol-5(2H)-ylidene]ethyl phosphate + Sulfur-carrier protein + 2 H2O (R10247, EC 2.8.1.10). Catalysed by thiazole synthase: KQP88_23180.
Step 5: 2-[(2R,5Z)-2-Carboxy-4-methylthiazol-5(2H)-ylidene]ethyl phosphate <=> 2-(2-Carboxy-4-methylthiazol-5-yl)ethyl phosphate. Reaction R09977. No gene is listed for this step.
Step 6: New starting compound: Aminoimidazole ribotide <=> 4-Amino-2-methyl-5-(phosphooxymethyl)pyrimidine. Aminoimidazole ribotide + S-Adenosyl-L-methionine <=> 4-Amino-2-methyl-5-(phosphooxymethyl)pyrimidine + 5'-Deoxyadenosine + L-Methionine + Formate + CO (R03472, EC 4.1.99.17). Catalysed by phosphomethylpyrimidine synthase: thiC (KQP88_02610).
Step 7: 4-Amino-2-methyl-5-(phosphooxymethyl)pyrimidine <=> 4-Amino-5-hydroxymethyl-2-methylpyrimidine diphosphate. ATP + 4-Amino-2-methyl-5-(phosphooxymethyl)pyrimidine <=> ADP + 4-Amino-5-hydroxymethyl-2-methylpyrimidine diphosphate (R04509, EC 2.7.4.7). Catalysed by hydroxymethylpyrimidine/phosphomethylpyrimidine kinase: KQP88_21150.
Step 8: 4-Amino-5-hydroxymethyl-2-methylpyrimidine diphosphate + 2-(2-Carboxy-4-methylthiazol-5-yl)ethyl phosphate <=> Thiamin monophosphate. 4-Amino-5-hydroxymethyl-2-methylpyrimidine diphosphate + 2-(2-Carboxy-4-methylthiazol-5-yl)ethyl phosphate <=> Thiamin monophosphate + Diphosphate + CO2 (R10712, EC 2.5.1.3). Catalysed by thiamine-phosphate pyrophosphorylase: thiE (KQP88_21155).
Step 9: Thiamin monophosphate <=> Thiamin diphosphate. ATP + Thiamin monophosphate <=> ADP + Thiamin diphosphate (R00617, EC 2.7.4.16). Catalysed by thiamine-monophosphate kinase: thiL (KQP88_21565).

[De novo pyrimidine biosynthesis, glutamine (+ PRPP) => UMP (module M00051, partly present)]
Step 1: L-Glutamine <=> Carbamoyl phosphate. 2 ATP + L-Glutamine + HCO3- + H2O <=> 2 ADP + Orthophosphate + L-Glutamate + Carbamoyl phosphate (R00575, EC 6.3.5.5). Catalysed by carbamoyl-phosphate synthase large subunit: carB (KQP88_03770); carbamoyl-phosphate synthase small subunit: carA (KQP88_03765).
Step 2: Carbamoyl phosphate <=> N-Carbamoyl-L-aspartate. Carbamoyl phosphate + L-Aspartate <=> Orthophosphate + N-Carbamoyl-L-aspartate (R01397, EC 2.1.3.2). Catalysed by aspartate carbamoyltransferase catalytic subunit: KQP88_23105.
Step 3: N-Carbamoyl-L-aspartate <=> (S)-Dihydroorotate. (S)-Dihydroorotate + H2O <=> N-Carbamoyl-L-aspartate (R01993, EC 3.5.2.3). Catalysed by dihydroorotase: pyrC (KQP88_18775), KQP88_23110.
Step 4: (S)-Dihydroorotate <=> Orotate. (S)-Dihydroorotate + Quinone <=> Orotate + Hydroquinone (R01868, EC 1.3.5.2). Catalysed by dihydroorotate dehydrogenase: KQP88_14100.
Step 5: Orotate + 5-Phospho-alpha-D-ribose 1-diphosphate <=> Orotidine 5'-phosphate. Orotidine 5'-phosphate + Diphosphate <=> Orotate + 5-Phospho-alpha-D-ribose 1-diphosphate (R01870, EC 2.4.2.10). Catalysed by orotate phosphoribosyltransferase: pyrE (KQP88_00705).
Step 6: Orotidine 5'-phosphate <=> UMP. Orotidine 5'-phosphate <=> UMP + CO2 (R00965, EC 4.1.1.23). Catalysed by orotidine-5'-phosphate decarboxylase: pyrF (KQP88_08040).

[Lysine degradation, bacteria, L-lysine => D-lysine => succinate (module M00960, partly present)]
Step 1: L-Lysine <=> D-Lysine. Reaction R00460. No gene is listed for this step.
Step 2: D-Lysine <=> 6-Amino-2-oxohexanoate. Reaction R13034. No gene is listed for this step.
Step 3: 6-Amino-2-oxohexanoate <=> Delta1-Piperideine-2-carboxylate. 6-Amino-2-oxohexanoate <=> Delta1-Piperideine-2-carboxylate + H2O (R04175). Non-enzymatic.
Step 4: Delta1-Piperideine-2-carboxylate <=> L-Pipecolate. L-Pipecolate + NADP+ <=> Delta1-Piperideine-2-carboxylate + NADPH + H+ (R02203, EC 1.5.1.21). Catalysed by delta1-piperideine-2-carboxylate reductase: KQP88_13910.
Step 5: L-Pipecolate <=> (S)-2,3,4,5-Tetrahydropyridine-2-carboxylate. (S)-2,3,4,5-Tetrahydropyridine-2-carboxylate <=> L-Pipecolate (R08414). Catalysed by L-pipecolate oxidase: KQP88_06880.
Step 6: (S)-2,3,4,5-Tetrahydropyridine-2-carboxylate <=> L-2-Aminoadipate 6-semialdehyde. Reaction R02317. No gene is listed for this step.
Step 7: L-2-Aminoadipate 6-semialdehyde <=> L-2-Aminoadipate (R13037). Catalysed by L-aminoadipate-semialdehyde dehydrogenase: KQP88_06875.
Step 8: L-2-Aminoadipate <=> 2-Oxoadipate. L-2-Aminoadipate + 2-Oxoglutarate <=> 2-Oxoadipate + L-Glutamate (R01939, EC 2.6.1.39). Catalysed by 2-aminoadipate transaminase: KQP88_08070; 2-aminoadipate transaminase: KQP88_06865.
Step 9: 2-Oxoadipate <=> (R)-2-Hydroxyglutarate. 2-Oxoadipate + Oxygen <=> (R)-2-Hydroxyglutarate + CO2 (R13011, EC 1.13.11.93). Catalysed by 2-oxoadipate dioxygenase/decarboxylase: KQP88_06860.
Step 10: (R)-2-Hydroxyglutarate <=> 2-Oxoglutarate (R13036, EC 1.1.-.-). Catalysed by (R)-2-hydroxyglutarate dehydrogenase: KQP88_12060.
Step 11: 2-Oxoglutarate <=> Succinate. Reaction R12216. No gene is listed for this step.

[Glyoxylate cycle (module M00012, partly present)]
Step 1: Acetyl-CoA + Oxaloacetate <=> Citrate. Reaction R00351 (gltA, prpC), as in step 1 of module M00009.
Step 2: Citrate <=> cis-Aconitate. Reaction R01325 (acnA, acnB), as in step 2 of module M00009.
Step 3: cis-Aconitate <=> Isocitrate. Reaction R01900 (acnA, acnB), as in step 2 of module M00009.
Step 4: Isocitrate <=> Glyoxylate. Isocitrate <=> Succinate + Glyoxylate (R00479, EC 4.1.3.1). Catalysed by isocitrate/methylisocitrate lyase: aceA.
Step 5: Acetyl-CoA + Glyoxylate <=> (S)-Malate. (S)-Malate + CoA <=> Acetyl-CoA + H2O + Glyoxylate (R00472, EC 2.3.3.9). Catalysed by malate synthase: KQP88_15330, KQP88_22815.
Step 6: (S)-Malate <=> Oxaloacetate. Reaction R00342. No gene is listed for this step.

[Trehalose biosynthesis, D-glucose-1P => trehalose (module M00565, partly present)]
Step 1: D-Glucose 1-phosphate <=> ADP-glucose. Reaction R00948. No gene is listed for this step.
Step 2: ADP-glucose <=> Amylose. ADP-glucose + Amylose <=> ADP + Amylose (R02421, EC 2.4.1.21). Catalysed by starch synthase: glgA (KQP88_10940).
Step 3: Amylose <=> Starch (R02110, EC 2.4.1.18). Catalysed by 1,4-alpha-glucan branching enzyme: glgB (KQP88_11935).
Step 4: Starch <=> Maltodextrin. Starch + n H2O <=> (n+1) Maltodextrin (R11261, EC 3.2.1.68). Catalysed by isoamylase: glgX (KQP88_10915).
Step 5: Maltodextrin <=> 1-alpha-D-[(1->4)-alpha-D-Glucosyl](n-1)-alpha-D-glucopyranoside (R01824, EC 5.4.99.15). Catalysed by (1->4)-alpha-D-glucan 1-alpha-D-glucosylmutase: KQP88_10925.
Step 6: 1-alpha-D-[(1->4)-alpha-D-Glucosyl](n-1)-alpha-D-glucopyranoside <=> alpha,alpha-Trehalose. 1-alpha-D-[(1->4)-alpha-D-Glucosyl](n-1)-alpha-D-glucopyranoside + H2O <=> alpha,alpha-Trehalose + Maltodextrin (R11256, EC 3.2.1.141). Catalysed by maltooligosyltrehalose trehalohydrolase: treZ (KQP88_10935).

[ADP-LDmanHep biosynthesis, sedoheptulose-7P => ADP-LDmanHep (module M00064, partly present)]
Step 1: Sedoheptulose 7-phosphate <=> D-glycero-beta-D-manno-Heptose 7-phosphate (R05645, EC 5.3.1.28). Catalysed by D-sedoheptulose 7-phosphate isomerase: KQP88_20065.
Step 2: D-glycero-beta-D-manno-Heptose 7-phosphate <=> D-glycero-beta-D-manno-Heptose 1,7-bisphosphate. ATP + D-glycero-beta-D-manno-Heptose 7-phosphate <=> ADP + D-glycero-beta-D-manno-Heptose 1,7-bisphosphate (R05646, EC 2.7.1.167). Catalysed by D-beta-D-heptose 7-phosphate kinase / D-beta-D-heptose 1-phosphate adenosyltransferase: hldE (KQP88_02575).
Step 3: D-glycero-beta-D-manno-Heptose 1,7-bisphosphate <=> D-glycero-beta-D-manno-Heptose 1-phosphate. D-glycero-beta-D-manno-Heptose 1,7-bisphosphate + H2O <=> D-glycero-beta-D-manno-Heptose 1-phosphate + Orthophosphate (R05647, EC 3.1.3.82). Catalysed by D-glycero-D-manno-heptose 1,7-bisphosphate phosphatase: gmhB (KQP88_00045).
Step 4: D-glycero-beta-D-manno-Heptose 1-phosphate <=> ADP-D-glycero-beta-D-manno-heptose. ATP + D-glycero-beta-D-manno-Heptose 1-phosphate <=> Diphosphate + ADP-D-glycero-beta-D-manno-heptose (R05644, EC 2.7.7.70). Catalysed by D-beta-D-heptose 7-phosphate kinase / D-beta-D-heptose 1-phosphate adenosyltransferase: hldE.
Step 5: ADP-D-glycero-beta-D-manno-heptose <=> ADP-L-glycero-beta-D-manno-heptose. Reaction R05176. No gene is listed for this step.

[GABA (gamma-Aminobutyrate) shunt (module M00027, partly present)]
Step 1: L-Glutamate <=> 4-Aminobutanoate. Reaction R00261. No gene is listed for this step.
Step 2: 4-Aminobutanoate <=> Succinate semialdehyde. 4-Aminobutanoate + 2-Oxoglutarate <=> Succinate semialdehyde + L-Glutamate (R01648, EC 2.6.1.19). Catalysed by 4-aminobutyrate aminotransferase / (S)-3-amino-2-methylpropionate transaminase / 5-aminovalerate transaminase: gabT; 5-aminovalerate/4-aminobutyrate aminotransferase: gabT.
Step 3: Succinate semialdehyde <=> Succinate. Succinate semialdehyde + NAD+ + H2O <=> Succinate + NADH + H+ (R00713, EC 1.2.1.16, 1.2.1.24). Catalysed by succinate-semialdehyde dehydrogenase / glutarate-semialdehyde dehydrogenase: gabD, KQP88_10525, KQP88_23810; succinate-semialdehyde dehydrogenase: KQP88_10225. Alternatively: Succinate semialdehyde + NADP+ + H2O <=> Succinate + NADPH + H+ (R00714, EC 1.2.1.16, 1.2.1.79). Catalysed by succinate-semialdehyde dehydrogenase / glutarate-semialdehyde dehydrogenase: gabD, KQP88_10525, KQP88_23810; succinate-semialdehyde dehydrogenase: KQP88_10225.

[C10-C20 isoprenoid biosynthesis, bacteria (module M00364, partly present)]
Step 1: Dimethylallyl diphosphate + Isopentenyl diphosphate <=> Geranyl diphosphate. Dimethylallyl diphosphate + Isopentenyl diphosphate <=> Diphosphate + Geranyl diphosphate (R01658, EC 2.5.1.1). Catalysed by geranylgeranyl diphosphate synthase, type II: KQP88_21540.
Step 2: Geranyl diphosphate + Isopentenyl diphosphate <=> trans,trans-Farnesyl diphosphate. Geranyl diphosphate + Isopentenyl diphosphate <=> Diphosphate + trans,trans-Farnesyl diphosphate (R02003, EC 2.5.1.10). Catalysed by geranylgeranyl diphosphate synthase, type II: KQP88_21540.
Step 3: trans,trans-Farnesyl diphosphate + Isopentenyl diphosphate <=> Geranylgeranyl diphosphate. trans,trans-Farnesyl diphosphate + Isopentenyl diphosphate <=> Diphosphate + Geranylgeranyl diphosphate (R02061, EC 2.5.1.29). Catalysed by geranylgeranyl diphosphate synthase, type II: KQP88_21540.

[Methionine degradation (module M00035, partly present)]
Step 1: L-Methionine <=> S-Adenosyl-L-methionine. Reaction R00177 (metK), as in step 1 of module M00034.
Step 2: S-Adenosyl-L-methionine <=> S-Adenosyl-L-homocysteine. S-Adenosyl-L-methionine + DNA cytosine <=> S-Adenosyl-L-homocysteine + 5-Methylcytosine in DNA (R04858, EC 2.1.1.37). Catalysed by DNA (cytosine-5)-methyltransferase 1: KQP88_18210.
Step 3: S-Adenosyl-L-homocysteine <=> L-Homocysteine. S-Adenosyl-L-homocysteine + H2O <=> Adenosine + L-Homocysteine (R00192, EC 3.13.2.1). Catalysed by adenosylhomocysteinase: ahcY (KQP88_22865).
Step 4: L-Serine + L-Homocysteine <=> L-Cystathionine. Reaction R01290. No gene is listed for this step.

[C1-unit interconversion, prokaryotes (module M00140, partly present)]
Step 1: Tetrahydrofolate <=> 5,10-Methylenetetrahydrofolate. Reaction R00945 (KQP88_02240, KQP88_20830), as in step 4 of module M00975.
Step 2: 5,10-Methylenetetrahydrofolate <=> 5,10-Methenyltetrahydrofolate. 5,10-Methylenetetrahydrofolate + NADP+ <=> 5,10-Methenyltetrahydrofolate + NADPH (R01220, EC 1.5.1.5). Catalysed by methylenetetrahydrofolate dehydrogenase (NADP+) / methenyltetrahydrofolate cyclohydrolase: folD (KQP88_07435), folD (KQP88_11140).
Step 3: 5,10-Methenyltetrahydrofolate <=> 10-Formyltetrahydrofolate. 5,10-Methenyltetrahydrofolate + H2O <=> 10-Formyltetrahydrofolate + H+ (R01655, EC 3.5.4.9). Catalysed by methylenetetrahydrofolate dehydrogenase (NADP+) / methenyltetrahydrofolate cyclohydrolase: folD.
Step 4: 10-Formyltetrahydrofolate <=> Tetrahydrofolate. Reaction R00943. No gene is listed for this step.

[Isoleucine biosynthesis, pyruvate => 2-oxobutanoate (module M00535, partly present)]
Step 1: Pyruvate <=> (R)-2-Methylmalate. Reaction R07399. No gene is listed for this step.
Step 2: (R)-2-Methylmalate <=> 2-Methylmaleate. (R)-2-Methylmalate <=> 2-Methylmaleate + H2O (R03896, EC 4.2.1.35). Catalysed by 3-isopropylmalate/(R)-2-methylmalate dehydratase large subunit: leuC; 3-isopropylmalate/(R)-2-methylmalate dehydratase small subunit: leuD.
Step 3: 2-Methylmaleate <=> D-erythro-3-Methylmalate. 2-Methylmaleate + H2O <=> D-erythro-3-Methylmalate (R03898, EC 4.2.1.35). Catalysed by 3-isopropylmalate/(R)-2-methylmalate dehydratase large subunit: leuC; 3-isopropylmalate/(R)-2-methylmalate dehydratase small subunit: leuD.
Step 4: D-erythro-3-Methylmalate <=> 2-Oxobutanoate. 2-Oxobutanoate + CO2 + NADH + H+ <=> D-erythro-3-Methylmalate + NAD+ (R00994, EC 1.1.1.85). Catalysed by 3-isopropylmalate dehydrogenase: leuB.

[Thiamine salvage pathway, HMP/HET => TMP (module M00899, partly present)]
Step 1: 5-(2-Hydroxyethyl)-4-methylthiazole <=> 4-Methyl-5-(2-phosphooxyethyl)thiazole. Reaction R04448. No gene is listed for this step.
Step 2: New starting compound: 4-Amino-5-hydroxymethyl-2-methylpyrimidine <=> 4-Amino-2-methyl-5-(phosphooxymethyl)pyrimidine. ATP + 4-Amino-5-hydroxymethyl-2-methylpyrimidine <=> ADP + 4-Amino-2-methyl-5-(phosphooxymethyl)pyrimidine (R03471, EC 2.7.1.49). Catalysed by hydroxymethylpyrimidine/phosphomethylpyrimidine kinase: KQP88_21150.
